One subsystem of 2702.526 (emmamglass/bacterialvaginosis_interactions), a genome-scale metabolic model of Gardnerella vaginalis: 61 reactions.
The model file names no subsystems; reactions are grouped by the subsystem or pathway that their identifiers have in BiGG, VMH, KEGG or MetaCyc, so a group may be only a fragment of its pathway.

1. Dipeptide transport (ala-gln)
   L-ala-L-gln [extracellular] <-> L-ala-L-gln [cytosol]

2. magnesium transport in/out via permease (no H+), EC 1.A.35.-.-
   Mg [extracellular] <-> Mg [cytosol]

3. Dipeptide transport (ala-leu)
   L-ala-L-leu [extracellular] <-> L-ala-L-leu [cytosol]

4. fatty acid peroxisomal transport
   tetracosanoate [extracellular] <-> tetracosanoate [cytosol]

5. JM_Cre_733
   H+ [extracellular] + Citrate [extracellular] + Oxaloacetate [extracellular] <-> Citrate [cytosol] + Oxaloacetate [cytosol] + H+ [cytosol]

6. all-trans-Octaprenyl diphosphate
   Farnesylfarnesylgeraniol [extracellular] <-> Farnesylfarnesylgeraniol [cytosol]

7. Acyl-[acyl-carrier-protein] transporter, mitochondrial
   Acetyl-ACP [extracellular] <-> Acetyl-ACP [cytosol]

8. Tetrathionate Reductase
   Tetrathionate [extracellular] + methymenaquinol 7 [extracellular] <-> methylmenaquinone 7 [cytosol] + 2 H2S2O3 [cytosol]

9. Fe (III) Reductase (methylmenaquinone 7: 2H per 2 e-)
   2 fe3 [extracellular] + methymenaquinol 7 [extracellular] <-> 2 H+ [cytosol] + 2 Fe2+ [cytosol] + methylmenaquinone 7 [cytosol]

10. Co(III) Reductase: S. oneidensis
   2 Co3+ [extracellular] + methymenaquinol 7 [extracellular] <-> 2 H+ [cytosol] + 2 Co2+ [cytosol] + methylmenaquinone 7 [cytosol]

11. Rxnbwi-115367.Ce
   Co2+ [extracellular] + H2O [extracellular] + ATP [cytosol] <-> ADP [cytosol] + Phosphate [cytosol] + H+ [cytosol] + Co2+ [cytosol]

12. Sulfite Reductase (methylmenaquinone)
   Sulfite [extracellular] + 3 methymenaquinol 7 [extracellular] <-> 3 H2O [cytosol] + H2S [cytosol] + 3 methylmenaquinone 7 [cytosol]

13. Fructoselysine transport via proton symport (periplasm)
   fructoselysine [extracellular] + H+ [extracellular] <-> fructoselysine [cytosol] + H+ [cytosol]

14. fructoselysine transporter via diffusion (extracellular)
   fructoselysine [extracellular] <-> fructoselysine [cytosol]

15. farnesyl diphosphate transport (mitochondrial)
   Farnesyldiphosphate [extracellular] <-> Farnesyldiphosphate [cytosol]

16. L-Prolinylglycine transport via diffusion (extracellular to periplasm)
   L-Prolinylglycine [extracellular] <-> L-Prolinylglycine [cytosol]

17. LalaDgluMdapDala (pentapeptide) transport via diffusion (extracellular to periplasm)
   L-alanine-D-glutamate-meso-2,6-diaminoheptanedioate-D-alanine [extracellular] <-> L-alanine-D-glutamate-meso-2,6-diaminoheptanedioate-D-alanine [cytosol]

18. Trans-Rxnbwi-115630.Ce.Maizeexp.Udp-N-Acetyl-D-Glucosamine_Udp-N-Acetyl-D-Glucosamine
   UDP-N-acetylglucosamine [extracellular] <-> UDP-N-acetylglucosamine [cytosol]

19. Transport of dethiobiotin, mitochondrial
   Dethiobiotin [extracellular] <-> Dethiobiotin [cytosol]

20. Chloride/Proton Antiport
   2 Cl- [extracellular] + H+ [extracellular] <-> H+ [cytosol] + 2 Cl- [cytosol]

21. 3-Methyl-2-oxopentanoate transport, diffusion, mitochondrial
   3MOP [extracellular] <-> 3MOP [cytosol]

22. dAMP transport via diffusion (extracellular to periplasm)
   dAMP [extracellular] <-> dAMP [cytosol]

23. -
   Malonyl-CoA [extracellular] <-> Malonyl-CoA [cytosol]

24. rxn43341_c, EC 7.2.4.2
   2 Na+ [extracellular] + Oxaloacetate [extracellular] + H+ [extracellular] <-> CO2 [cytosol] + Pyruvate [cytosol] + 2 Na+ [cytosol]

25. 3-methyl-2-oxobutanoate transport, diffusion, mitochondrial
   3-Methyl-2-oxobutanoate [extracellular] <-> 3-Methyl-2-oxobutanoate [cytosol]

26. TRANS-RXN0-479.cp
   Selenite [extracellular] + H2O [extracellular] + ATP [cytosol] <-> ADP [cytosol] + Phosphate [cytosol] + H+ [cytosol] + Selenite [cytosol]

27. calcium transport in/out via proton antiporter, EC 2.A.19.-.-
   Ca2+ [extracellular] + H+ [extracellular] <-> Ca2+ [cytosol] + H+ [cytosol]

28. sulfate transport exchange via proton symport
   Sulfite [extracellular] + H+ [extracellular] <-> H+ [cytosol] + Sulfite [cytosol]

29. Dipeptide transport (ala-his)
   L-ala-L-his [extracellular] <-> L-ala-L-his [cytosol]

30. TRANS-RXN0-480.cp
   Selenocysteine [extracellular] <-> Selenocysteine [cytosol]

31. Mitochondrial thiamine pyrophosphate carrier 1
   TPP [extracellular] <-> TPP [cytosol]

32. D-alanyl-D-alanine (DalaDala) transport via diffusion (extracellular to periplasm)
   Ala-Ala [extracellular] <-> Ala-Ala [cytosol]

33. sphinganine 1-phosphate endoplasmic reticular transport
   Sphinganine 1-phosphate [extracellular] <-> Sphinganine 1-phosphate [cytosol]

34. Intracellular_FADH2_transport
   FADH2 [extracellular] <-> FADH2 [cytosol]

35. fatty acid peroxisomal transport via ABC system
   Tetradecenoyl-CoA [extracellular] + H2O [extracellular] + ATP [cytosol] <-> ADP [cytosol] + Phosphate [cytosol] + H+ [cytosol] + Tetradecenoyl-CoA [cytosol]

36. Trans-Rxnavi-26433.Ce.Brachyexp.Cpd0-1133_Cpd0-1133
   Celloheptaose [extracellular] <-> Celloheptaose [cytosol]

37. catechol transport via diffusion (extracellular to periplasm)
   Catechol [extracellular] <-> Catechol [cytosol]

38. 5-Methyltetrahydrofolate mitochondrial transport via diffusion
   5-Methyltetrahydrofolate [extracellular] <-> 5-Methyltetrahydrofolate [cytosol]

39. Dipeptide transport (met-ala)
   L-met-L-ala [extracellular] <-> L-met-L-ala [cytosol]

40. squalene endoplamic reticular transport
   Supraene [extracellular] <-> Supraene [cytosol]

41. Acyl-[acyl-carrier-protein] transporter, mitochondrial
   hexadecanoyl-acp [extracellular] <-> hexadecanoyl-acp [cytosol]

42. manganese transport in via proton symport, EC 2.A.55.-.-
   Mn2+ [extracellular] + H+ [extracellular] <-> Mn2+ [cytosol] + H+ [cytosol]

43. aspartate-glutamate peroxisomal shuttle
   L-Glutamate [extracellular] + L-Aspartate [extracellular] <-> L-Glutamate [cytosol] + L-Aspartate [cytosol]

44. -
   L-Glutamate [extracellular] + L-Proline [extracellular] <-> L-Glutamate [cytosol] + L-Proline [cytosol]

45. Cotransport of L-leucine and H+
   2 H+ [extracellular] + 2 L-Leucine [extracellular] <-> 2 H+ [cytosol] + 2 L-Leucine [cytosol]

46. Trans-Rxnbwi-115637.Ce.Maizeexp.Asn_Asn
   H+ [extracellular] + L-Asparagine [extracellular] <-> H+ [cytosol] + L-Asparagine [cytosol]

47. Cotransport of L-glycine and H+
   2 Glycine [extracellular] + 2 H+ [extracellular] <-> 2 Glycine [cytosol] + 2 H+ [cytosol]

48. Cotransport of L-cysteine and H+
   2 H+ [extracellular] + 2 L-Cysteine [extracellular] <-> 2 H+ [cytosol] + 2 L-Cysteine [cytosol]

49. sodium independent glutamine/arginine exchange
   L-Arginine [extracellular] + L-Glutamine [extracellular] <-> L-Arginine [cytosol] + L-Glutamine [cytosol]

50. Cotransport of L-alanine and H+
   2 L-Alanine [extracellular] + 2 H+ [extracellular] <-> 2 L-Alanine [cytosol] + 2 H+ [cytosol]

51. Trans-Rxnbwi-115637.Ce.Maizeexp.Thr_Thr
   H+ [extracellular] + L-Threonine [extracellular] <-> H+ [cytosol] + L-Threonine [cytosol]

52. Trans-Rxnbwi-115637.Ce.Maizeexp.Tyr_Tyr, EC 2.A.3.1.-
   L-Tyrosine [extracellular] + H+ [extracellular] <-> H+ [cytosol] + L-Tyrosine [cytosol]

53. Cotransport of L-methionine and H+
   2 L-Methionine [extracellular] + 2 H+ [extracellular] <-> 2 L-Methionine [cytosol] + 2 H+ [cytosol]

54. Trans-Rxnbwi-115637.Ce.Maizeexp.Ile_Ile
   H+ [extracellular] + L-Isoleucine [extracellular] <-> H+ [cytosol] + L-Isoleucine [cytosol]

55. Cotransport of L-serine and H+
   2 L-Serine [extracellular] + 2 H+ [extracellular] <-> 2 L-Serine [cytosol] + 2 H+ [cytosol]

56. Cotransport of L-histidine and H+
   2 H+ [extracellular] + 2 L-Histidine [extracellular] <-> 2 H+ [cytosol] + 2 L-Histidine [cytosol]

57. D-Glucose Transport Via Pep:Pyr Pts
   D-Glucose [extracellular] + Phosphoenolpyruvate [cytosol] -> Pyruvate [cytosol] + D-glucose-6-phosphate [cytosol]

58. Trans-Rxnbwi-115637.Ce.Maizeexp.Val_Val
   H+ [extracellular] + L-Valine [extracellular] <-> H+ [cytosol] + L-Valine [cytosol]

59. L-Lysine Transport Out Via Proton Antiport Reversible
   L-Lysine [extracellular] + H+ [extracellular] <-> L-Lysine [cytosol] + H+ [cytosol]

60. Nonpolar-Amino-Acid-Transporting Atpase, EC 3.6.3.22
   H2O [extracellular] + ATP [cytosol] + L-Tryptophan [extracellular] -> ADP [cytosol] + Phosphate [cytosol] + L-Tryptophan [cytosol] + H+ [cytosol]

61. Cotransport of L-phenylalanine and H+
   2 L-Phenylalanine [extracellular] + 2 H+ [extracellular] <-> 2 L-Phenylalanine [cytosol] + 2 H+ [cytosol]

Subsystem: Transport